cytokinin biosynthesis in Arabidopsis thaliana
Subsystem of Model Exported from COBRA Toolbox (emilpaulitz/PCM), a genome-scale metabolic model of Arabidopsis thaliana. It holds 4 reactions and 2 genes.

1. 2-isopentenyl-diphosphate:AMP delta2-isopentenyltransferase, EC 2.5.1.27
   Adenosine 5-monophosphate + 2 H+, proton + Dimethylallyl_diphosphate → Diphosphate, Pyrophosphate + N6-Prenyladenosine 5'-phosphate  (chloroplast)
   Genes: LOC107276332 or LOC4334529

2. isopentenyladenosine-5'-monophosphate,NADPH---hemoprotein reductase:oxygen oxidoreductase (trans-zeatin-riboside-monophosphate-forming), EC 1.14.13.-
   O2, oxygen + H+, proton + [Reduced NADPH---hemoprotein reductase] + N6-Prenyladenosine 5'-phosphate ⇌ H2O, water + [Oxidized NADPH---hemoprotein reductase] + trans-Zeatin riboside monophosphate  (chloroplast)

3. trans-Zeatin riboside monophosphate dephosphorylation
   H2O, water + trans-Zeatin riboside monophosphate ⇌ Orthophosphate + 2 H+, proton + trans-Zeatin riboside  (chloroplast)

4. trans-zeatin riboside transporter, precursor for zeatin/cytokininin production
   trans-Zeatin riboside [chloroplast] → trans-Zeatin riboside [cytosol]